A KEGG organism pathway
Organism: Salmonella enterica subsp. enterica serovar Heidelberg CFSAN002069 (Prokaryotes > Bacteria > Enterobacteria > Salmonella)
Derived from the reference map by orthology, which does not show that the pathway is active here.
Only part of this genome's gene assignments is listed here.

## Reaction sequence 1
1. L-Lysine => Cadaverine. L-Lysine <=> Cadaverine + CO2 (R00462, EC 4.1.1.18). Catalysed by lysine decarboxylase: CFSAN002069_07975, CFSAN002069_18970.
2. Cadaverine => 5-Aminopentanal. Cadaverine + 2-Oxoglutarate <=> 5-Aminopentanal + L-Glutamate (R12214, EC 2.6.1.82). Catalysed by putrescine aminotransferase: CFSAN002069_16045.
3. 5-Aminopentanal => 5-Aminopentanoate. 5-Aminopentanal + NAD+ + H2O <=> 5-Aminopentanoate + NADH + H+ (R12215, EC 1.2.1.19). Catalysed by aminobutyraldehyde dehydrogenase: CFSAN002069_00975.
4. 5-Aminopentanoate <=> 5-Oxopentanoate. 5-Aminopentanoate + 2-Oxoglutarate <=> 5-Oxopentanoate + L-Glutamate (R02274, EC 2.6.1.48). Catalysed by 4-aminobutyrate aminotransferase / (S)-3-amino-2-methylpropionate transaminase / 5-aminovalerate transaminase: CFSAN002069_18310.
5. 5-Oxopentanoate <=> Glutarate. 5-Oxopentanoate + NAD+ + H2O <=> Glutarate + NADH + H+ (R02401, EC 1.2.1.20). Catalysed by succinate-semialdehyde dehydrogenase / glutarate-semialdehyde dehydrogenase: CFSAN002069_09600, gabD (CFSAN002069_18315).
6. Glutarate + 2-Oxoglutarate => (S)-2-Hydroxyglutarate + Succinate. Glutarate + 2-Oxoglutarate + Oxygen <=> (S)-2-Hydroxyglutarate + Succinate + CO2 (R12216, EC 1.14.11.64). Catalysed by glutarate dioxygenase: CFSAN002069_18325.
7. (S)-2-Hydroxyglutarate => 2-Oxoglutarate. (S)-2-Hydroxyglutarate + Quinone <=> 2-Oxoglutarate + Hydroquinone (R12217, EC 1.1.5.13). Catalysed by (S)-2-hydroxyglutarate dehydrogenase: CFSAN002069_18320.

## Reaction sequence 2 (genes listed for only part of it)
1. L-Lysine => 5-Aminopentanamide. Reaction R00449.
2. 5-Aminopentanamide => 5-Aminopentanoate. Reaction R02273.
3. 5-Aminopentanoate <=> 5-Oxopentanoate. Reaction R02274 (CFSAN002069_18310), as in step 4 of reaction sequence 1.
4. 5-Oxopentanoate <=> Glutarate. Reaction R02401 (CFSAN002069_09600, gabD), as in step 5 of reaction sequence 1.
5. Glutarate + 2-Oxoglutarate => (S)-2-Hydroxyglutarate + Succinate. Reaction R12216 (CFSAN002069_18325), as in step 6 of reaction sequence 1.
6. (S)-2-Hydroxyglutarate => 2-Oxoglutarate. Reaction R12217 (CFSAN002069_18320), as in step 7 of reaction sequence 1.
7. From the product of step 4: Glutarate => Glutaryl-CoA. Reaction R13035.
8. Glutaryl-CoA => Crotonoyl-CoA. Reaction R02488.
9. Crotonoyl-CoA => (S)-3-Hydroxybutanoyl-CoA. (S)-3-Hydroxybutanoyl-CoA <=> Crotonoyl-CoA + H2O (R03026, EC 4.2.1.17). Catalysed by 3-hydroxyacyl-CoA dehydrogenase / enoyl-CoA hydratase / 3-hydroxybutyryl-CoA epimerase: fadJ (CFSAN002069_19905); 3-hydroxyacyl-CoA dehydrogenase / enoyl-CoA hydratase / 3-hydroxybutyryl-CoA epimerase / enoyl-CoA isomerase: fadB (CFSAN002069_12145).
10. (S)-3-Hydroxybutanoyl-CoA <=> Acetoacetyl-CoA. (S)-3-Hydroxybutanoyl-CoA + NAD+ <=> Acetoacetyl-CoA + NADH + H+ (R01975, EC 1.1.1.35). Catalysed by 3-hydroxyacyl-CoA dehydrogenase / enoyl-CoA hydratase / 3-hydroxybutyryl-CoA epimerase: fadJ; 3-hydroxyacyl-CoA dehydrogenase / enoyl-CoA hydratase / 3-hydroxybutyryl-CoA epimerase / enoyl-CoA isomerase: fadB.
11. Acetoacetyl-CoA => Acetyl-CoA. 2 Acetyl-CoA <=> CoA + Acetoacetyl-CoA (R00238, EC 2.3.1.9). Catalysed by acetyl-CoA C-acetyltransferase: CFSAN002069_17120.

## Further reactions
L-Lysine <=> D-Lysine (R00460, EC 5.1.1.10). Catalysed by amino-acid racemase: CFSAN002069_17140.
2-Oxoadipate => (R)-2-Hydroxyglutarate. 2-Oxoadipate + Oxygen <=> (R)-2-Hydroxyglutarate + CO2 (R13011, EC 1.13.11.93). Catalysed by 2-oxoadipate dioxygenase/decarboxylase: CFSAN002069_00845.
[Dihydrolipoyllysine-residue succinyltransferase] S-glutaryldihydrolipoyllysine => Glutaryl-CoA. Glutaryl-CoA + Enzyme N6-(dihydrolipoyl)lysine <=> CoA + [Dihydrolipoyllysine-residue succinyltransferase] S-glutaryldihydrolipoyllysine (R02571, EC 2.3.1.61). Catalysed by 2-oxoglutarate dehydrogenase E2 component (dihydrolipoamide succinyltransferase): CFSAN002069_05160.
Enzyme N6-(dihydrolipoyl)lysine => Enzyme N6-(lipoyl)lysine. Enzyme N6-(dihydrolipoyl)lysine + NAD+ <=> Enzyme N6-(lipoyl)lysine + NADH + H+ (R07618, EC 1.8.1.4). Catalysed by dihydrolipoyl dehydrogenase: CFSAN002069_08450.
D-Lysine => Cadaverine. D-Lysine <=> Cadaverine + CO2 (R12305, EC 4.1.1.116). Catalysed by D-ornithine/D-lysine decarboxylase: CFSAN002069_20050.

Name of this pathway: Lysine degradation - Salmonella enterica subsp. enterica serovar Heidelberg CFSAN002069
KEGG pathway senh00310
Class: Metabolism > Amino acid metabolism

## Modules complete in this genome
Lysine degradation, bacteria, L-lysine => succinate (M00956)
